Thiamine metabolism - Synechococcus sp. WH 8103
KEGG pathway synw00730
Organism: Synechococcus sp. WH 8103 (Prokaryotes > Bacteria > Cyanobacteriota > Synechococcus)
Derived from the reference map by orthology, which does not show that the pathway is active here.
Class: Metabolism > Metabolism of cofactors and vitamins

Thiamine biosynthesis, prokaryotes, AIR (+ DXP/glycine) => TMP/TPP (module M00895, partly present)
Step 1: Sulfur-carrier protein => Adenylyl-[sulfur-carrier protein]. Reaction R07459. No gene is listed for this step.
Step 2: Adenylyl-[sulfur-carrier protein] => Thiocarboxy-[sulfur-carrier protein]. Reaction R07461. No gene is listed for this step.
Step 3: New starting compound: Glycine => Iminoglycine. Glycine + Oxygen <=> Iminoglycine + Hydrogen peroxide (R07463, EC 1.4.3.19). Catalysed by glycine oxidase: SynWH8103_02706, SynWH8103_02895.
Step 4: 1-Deoxy-D-xylulose 5-phosphate + Iminoglycine + Thiocarboxy-[sulfur-carrier protein] => 2-[(2R,5Z)-2-Carboxy-4-methylthiazol-5(2H)-ylidene]ethyl phosphate. 1-Deoxy-D-xylulose 5-phosphate + Iminoglycine + Thiocarboxy-[sulfur-carrier protein] <=> 2-[(2R,5Z)-2-Carboxy-4-methylthiazol-5(2H)-ylidene]ethyl phosphate + Sulfur-carrier protein + 2 H2O (R10247, EC 2.8.1.10). Catalysed by thiazole synthase: SynWH8103_00056.
Step 5: 2-[(2R,5Z)-2-Carboxy-4-methylthiazol-5(2H)-ylidene]ethyl phosphate => 2-(2-Carboxy-4-methylthiazol-5-yl)ethyl phosphate. Reaction R09977. No gene is listed for this step.
Step 6: New starting compound: Aminoimidazole ribotide => 4-Amino-2-methyl-5-(phosphooxymethyl)pyrimidine. Aminoimidazole ribotide + S-Adenosyl-L-methionine <=> 4-Amino-2-methyl-5-(phosphooxymethyl)pyrimidine + 5'-Deoxyadenosine + L-Methionine + Formate + CO (R03472, EC 4.1.99.17). Catalysed by phosphomethylpyrimidine synthase: thiC (SynWH8103_00146).
Step 7: 4-Amino-2-methyl-5-(phosphooxymethyl)pyrimidine => 4-Amino-5-hydroxymethyl-2-methylpyrimidine diphosphate. Reaction R04509. No gene is listed for this step.
Step 8: 4-Amino-5-hydroxymethyl-2-methylpyrimidine diphosphate + 2-(2-Carboxy-4-methylthiazol-5-yl)ethyl phosphate => Thiamin monophosphate. 4-Amino-5-hydroxymethyl-2-methylpyrimidine diphosphate + 2-(2-Carboxy-4-methylthiazol-5-yl)ethyl phosphate <=> Thiamin monophosphate + Diphosphate + CO2 (R10712, EC 2.5.1.3). Catalysed by thiamine-phosphate pyrophosphorylase: thiE (SynWH8103_01831).
Step 9: Thiamin monophosphate => Thiamin diphosphate. ATP + Thiamin monophosphate <=> ADP + Thiamin diphosphate (R00617, EC 2.7.4.16). Catalysed by thiamine-monophosphate kinase: thiL (SynWH8103_00030).

Further reactions
* Thiamin monophosphate => Thiamine. Thiamin monophosphate + H2O <=> Thiamine + Orthophosphate (R02135, EC 3.1.3.100). Catalysed by ribosome biogenesis GTPase / thiamine phosphate phosphatase: rsgA (SynWH8103_00025).
* 4-Amino-5-hydroxymethyl-2-methylpyrimidine diphosphate + 4-Methyl-5-(2-phosphooxyethyl)thiazole => Thiamin monophosphate. 4-Amino-5-hydroxymethyl-2-methylpyrimidine diphosphate + 4-Methyl-5-(2-phosphooxyethyl)thiazole <=> Diphosphate + Thiamin monophosphate (R03223, EC 2.5.1.3). Catalysed by thiamine-phosphate pyrophosphorylase: thiE.
* Thiamin diphosphate => Thiamin monophosphate. Thiamin diphosphate + H2O <=> Thiamin monophosphate + Orthophosphate (R00615, EC 3.6.1.-). Catalysed by ribosome biogenesis GTPase / thiamine phosphate phosphatase: rsgA.
* Thiamin diphosphate => Thiamin triphosphate. Thiamin diphosphate + ADP <=> Thiamin triphosphate + AMP (R11319, EC 2.7.4.3). Catalysed by adenylate kinase: adk (SynWH8103_02396).
* D-Glyceraldehyde 3-phosphate + Pyruvate => 1-Deoxy-D-xylulose 5-phosphate. Pyruvate + D-Glyceraldehyde 3-phosphate <=> 1-Deoxy-D-xylulose 5-phosphate + CO2 (R05636, EC 2.2.1.7). Catalysed by 1-deoxy-D-xylulose-5-phosphate synthase: dxs (SynWH8103_01432).
* [Enzyme]-cysteine + L-Cysteine => [Enzyme]-S-sulfanylcysteine. [Enzyme]-cysteine + L-Cysteine <=> [Enzyme]-S-sulfanylcysteine + L-Alanine (R07460, EC 2.8.1.7). Catalysed by cysteine desulfurase: SynWH8103_02629, SynWH8103_01390.
